Retinol metabolism in Corynebacterium diphtheriae (strain BH8)
Subsystem of Path2Models BMID000000141587, a genome-scale metabolic model of Corynebacterium diphtheriae (strain BH8). It holds 3 reactions and 2 genes.
The model assigns no subsystems; reactions are grouped by the KEGG pathway of their KEGG reaction, so a group may be only a fragment of its pathway. Arrows are two-way because the pipeline did not curate directions.

1. retinol:NAD+ oxidoreductase, EC 1.1.1.1, 1.1.1.105
   H(+) + NADH(2-) + retinal <-> all-trans-retinol + NAD(+)  (intracellular)
   Genes: CDBH8_2075
   KEGG R02124

2. retinol: NADP+ oxidoreductase, EC 1.1.1.-, 1.1.1.105, 1.1.1.300
   H(+) + retinal + NADPH <-> all-trans-retinol + NADP(+)  (intracellular)
   Genes: CDBH8_2075
   KEGG R08379

3. retinyl-palmitate palmitohydrolase, EC 3.1.1.-, 3.1.1.1, 3.1.1.13, 3.1.1.21, 3.1.1.3, 3.1.1.64
   H2O + all-trans-retinyl palmitate <-> H(+) + palmitate + all-trans-retinol  (intracellular)
   Genes: MetaCyc_GHAI_1001_MONOMER
   KEGG R02368